A KEGG organism pathway
Organism: Mycobacterium tuberculosis CCDC5180 (Prokaryotes > Bacteria > Actinomycetota > Mycobacterium)
Derived from the reference map by orthology, which does not show that the pathway is active here.

## Reaction sequence 1
Step 1: L-Aspartate => Iminoaspartate. L-Aspartate + Oxygen <=> Iminoaspartate + Hydrogen peroxide (R00481, EC 1.4.3.16). Catalysed by L-aspartate oxidase: CCDC5180_1460.
Step 2: Iminoaspartate => Quinolinate. Quinolinate + 2 H2O + Orthophosphate <=> Iminoaspartate + Glycerone phosphate (R04292, EC 2.5.1.72). Catalysed by quinolinate synthase: CCDC5180_1459.
Step 3: Quinolinate => Nicotinate D-ribonucleotide. Nicotinate D-ribonucleotide + Diphosphate + CO2 <=> Quinolinate + 5-Phospho-alpha-D-ribose 1-diphosphate (R03348, EC 2.4.2.19). Catalysed by nicotinate-nucleotide pyrophosphorylase (carboxylating): CCDC5180_1461.
Step 4: Nicotinate D-ribonucleotide <=> Deamino-NAD+. ATP + Nicotinate D-ribonucleotide <=> Diphosphate + Deamino-NAD+ (R03005, EC 2.7.7.1, 2.7.7.18). Catalysed by nicotinate-nucleotide adenylyltransferase: CCDC5180_2209; HTH-type transcriptional regulator, transcriptional repressor of NAD biosynthesis genes: CCDC5180_0195.
Step 5: Deamino-NAD+ => NAD+. ATP + Deamino-NAD+ + L-Glutamine + H2O <=> AMP + Diphosphate + NAD+ + L-Glutamate (R00257, EC 6.3.5.1). Catalysed by NAD+ synthase (glutamine-hydrolysing): CCDC5180_2222.

## Further reactions
  Succinate semialdehyde => Succinate. Succinate semialdehyde + NAD+ + H2O <=> Succinate + NADH + H+ (R00713, EC 1.2.1.16). Catalysed by succinate-semialdehyde dehydrogenase / glutarate-semialdehyde dehydrogenase: CCDC5180_0217, CCDC5180_1590.
  Succinate semialdehyde => Succinate. Succinate semialdehyde + NADP+ + H2O <=> Succinate + NADPH + H+ (R00714, EC 1.2.1.16, 1.2.1.79). Catalysed by succinate-semialdehyde dehydrogenase / glutarate-semialdehyde dehydrogenase: CCDC5180_0217, CCDC5180_1590.
  Nicotinate D-ribonucleotide <=> Nicotinate. Nicotinate D-ribonucleotide + Diphosphate + ADP + Orthophosphate <=> Nicotinate + 5-Phospho-alpha-D-ribose 1-diphosphate + ATP + H2O + H+ (R01724, EC 6.3.4.21). Catalysed by nicotinate phosphoribosyltransferase: CCDC5180_0529, CCDC5180_1224.
  Nicotinate D-ribonucleoside <=> Nicotinate. Nicotinate D-ribonucleoside + Orthophosphate <=> Nicotinate + alpha-D-Ribose 1-phosphate + H+ (R02295, EC 2.4.2.1). Catalysed by purine-nucleoside phosphorylase: CCDC5180_3016.
  Deamino-NAD+ => Nicotinate D-ribonucleotide. Deamino-NAD+ + H2O <=> AMP + Nicotinate D-ribonucleotide (R03004, EC 3.6.1.22, 3.6.1.9). Catalysed by NAD+ diphosphatase: CCDC5180_2913; nucleoside triphosphate diphosphatase: CCDC5180_0936.
  Nicotinamide => Nicotinate. Nicotinamide + H2O <=> Nicotinate + Ammonia (R01268, EC 3.5.1.19). Catalysed by nicotinamidase/pyrazinamidase: CCDC5180_1867.
  NAD+ => Nicotinamide D-ribonucleotide. NAD+ + H2O <=> AMP + Nicotinamide D-ribonucleotide (R00103, EC 3.6.1.22, 3.6.1.9). Catalysed by NAD+ diphosphatase: CCDC5180_2913; nucleoside triphosphate diphosphatase: CCDC5180_0936.
  Nicotinamide D-ribonucleotide <=> NAD+. ATP + Nicotinamide D-ribonucleotide <=> Diphosphate + NAD+ (R00137, EC 2.7.7.1, 2.7.7.18). Catalysed by nicotinate-nucleotide adenylyltransferase: CCDC5180_2209; HTH-type transcriptional regulator, transcriptional repressor of NAD biosynthesis genes: CCDC5180_0195.
  NAD+ => NADP+. ATP + NAD+ <=> ADP + NADP+ (R00104, EC 2.7.1.23). Catalysed by NAD+ kinase: CCDC5180_1555.
  NAD+ <=> NADP+. NADPH + NAD+ <=> NADP+ + NADH (R00112, EC 1.6.1.1). Catalysed by NAD(P) transhydrogenase: CCDC5180_2461.
  NAD+ => Nicotinamide. NAD+ + Histone N6-acetyl-L-lysine + H2O <=> Nicotinamide + Histone-L-lysine + O-Acetyl-ADP-ribose + H+ (R10633, EC 2.3.1.286). Catalysed by NAD-dependent protein deacetylase/lipoamidase: CCDC5180_1056.
  NAD+ => Nicotinamide. NAD+ + Protein N6-acetyl-L-lysine + H2O <=> Nicotinamide + Protein lysine + O-Acetyl-ADP-ribose + H+ (R10634, EC 2.3.1.286). Catalysed by NAD-dependent protein deacetylase/lipoamidase: CCDC5180_1056.
  NAD+ <=> NADP+. NADPH + NAD+ + H+ <=> NADP+ + NADH + H+ (R13176, EC 7.1.1.1). Catalysed by proton-translocating NAD(P)+ transhydrogenase subunit alpha: CCDC5180_0139, CCDC5180_0140; proton-translocating NAD(P)+ transhydrogenase subunit beta: CCDC5180_0141.
  Nicotinamide-beta-riboside <=> Nicotinamide. Nicotinamide-beta-riboside + Orthophosphate <=> Nicotinamide + alpha-D-Ribose 1-phosphate (R02294, EC 2.4.2.1). Catalysed by purine-nucleoside phosphorylase: CCDC5180_3016.
  Nicotinamide-beta-riboside => Nicotinamide D-ribonucleotide. ATP + Nicotinamide-beta-riboside <=> ADP + Nicotinamide D-ribonucleotide (R02324, EC 2.7.1.22). Catalysed by HTH-type transcriptional regulator, transcriptional repressor of NAD biosynthesis genes: CCDC5180_0195.

The pathway described above: Nicotinate and nicotinamide metabolism - Mycobacterium tuberculosis CCDC5180
KEGG pathway mtl00760
Class: Metabolism > Metabolism of cofactors and vitamins

## Modules complete in this genome
  NAD biosynthesis, aspartate => quinolinate => NAD (M00115)
